Plant polysaccharide degradation in Yersinia enterocolitica subsp palearctica YE 150
Subsystem of AGORA2 Yersinia enterocolitica subsp palearctica YE 150, a genome-scale metabolic model of Yersinia enterocolitica subsp palearctica YE 150, version 2.01. It holds 3 reactions and 3 genes.

- Apigenin 7-O-beta-D-glucoside + UDP-apiose <=> Apigenin 7-O-[beta-D-apiosyl-(1->2)-beta-D-glucoside] + H+ + UDP in the cytosol. UDP-apiose:apigenin 7-O-beta-D-glucoside 2-O-beta-D-apiofuranosyltransferase, encoded by YE150_RS10620.
- H2O + Raffinose => D-Fructose + Melibiose in the cytosol. raffinose hydrolyzing enzyme (EC 3.2.1.26), encoded by YE150_RS02675. MetaNetX MNXR84097.
- Benzaldehyde cyanohydrin + Vicianose <=> H2O + (R)-Vicianin in the cytosol. Vicianin hydrolase, encoded by YE150_RS10465.